Porphyrin and chlorophyll metabolism in Staphylococcus aureus M1
Subsystem of Path2Models BMID000000142327, a genome-scale metabolic model of Staphylococcus aureus M1. It holds 20 reactions and 17 genes.
The model assigns no subsystems; reactions are grouped by the KEGG pathway of their KEGG reaction, so a group may be only a fragment of its pathway. Arrows are two-way because the pipeline did not curate directions.

- H2O + heme b + Farnesyl diphosphate <=> diphosphate(3-) + ferroheme o in the intracellular. protoheme IX farnesyltransferase (EC 2.5.1.-), encoded by BN843_10210.
- ferroheme o <=> heme a in the intracellular. R07412, encoded by BN843_10200.
- ATP + L-glutamate + tRNA(Glu) <=> diphosphate(3-) + AMP + L-glutamyl-tRNA(Glu) in the intracellular. L-glutamate:tRNA(Glu) ligase (AMP-forming) (EC 6.1.1.17, 6.1.1.24), encoded by BN843_5210.
- H(+) + NADPH + L-glutamyl-tRNA(Glu) <=> (S)-4-amino-5-oxopentanoic acid zwitterion + NADP(+) + tRNA(Glu) in the intracellular. L-glutamate-semialdehyde: NADP+ oxidoreductase(L-glutamyl-tRNA(Glu)-forming) (EC 1.2.1.70), encoded by BN843_16730.
- 5-aminolevulinate <=> (S)-4-amino-5-oxopentanoic acid zwitterion in the intracellular. (S)-4-Amino-5-oxopentanoate 4,5-aminomutase (EC 5.4.3.8), encoded by BN843_16680 or BN843_19010.
- 2 H(+) + heme b <=> Fe(2+) + Protoporphyrin in the intracellular. protoheme ferro-lyase (protoporphyrin-forming) (EC 4.99.1.1), encoded by BN843_18440.
- 4 H(+) + 4 Fe(2+) + dioxygen <=> 4 Fe(3+) + 2 H2O in the intracellular. Fe(II):oxygen oxidoreductase (EC 1.16.3.1), encoded by BN843_19300.
- Fe(3+) + 3 H2O + carbon monoxide(1+) + biliverdin(2-) + FAD + globin <=> FADH2 + 3 dioxygen + hemoglobin in the intracellular. Hemoglobin:oxygen oxidoreductase (alpha-methylene-oxydizing, hydroxylating) (EC 1.14.99.3), encoded by BN843_10400.
- 3 hydrogen peroxide + Protoporphyrin <=> protoporphyrinogen(2-) + 3 dioxygen in the intracellular. protoporphyrinogen-IX:oxygen oxidoreductase (EC 1.3.3.4), encoded by BN843_18430.
- 2 H(+) + dioxygen + coproporphyrinogen III(4-) <=> 2 CO(2) + 2 H2O + protoporphyrinogen(2-) in the intracellular. Coproporphyrinogen:oxygen oxidoreductase(decarboxylating) (EC 1.3.3.3), encoded by BN843_15870.
- 2 CO(2) + 2 5'-deoxyadenosine + protoporphyrinogen(2-) + 2 L-methionine zwitterion <=> 2 S-adenosyl-L-methionine + coproporphyrinogen III(4-) in the intracellular. coproporphyrinogen-III:S-adenosyl-L-methionine oxidoreductase(decarboxylating) (EC 1.3.99.22), encoded by BN843_15870.
- H(+) + 2 S-adenosyl-L-homocysteine + dihydrosirohydrochlorin <=> 2 S-adenosyl-L-methionine + uroporphyrinogen III(8-) in the intracellular. S-adenosyl-L-methionine:uroporphyrin-III C-methyltransferase (EC 2.1.1.107), encoded by BN843_24390.
- 4 H(+) + uroporphyrinogen III(8-) <=> 4 CO(2) + coproporphyrinogen III(4-) in the intracellular. Uroporphyrinogen-III carboxy-lyase (EC 4.1.1.37), encoded by BN843_18450.
- 4 H(+) + uroporphyrinogen I <=> 4 CO(2) + coproporphyrinogen I in the intracellular. Uroporphyrinogen I carboxy-lyase (EC 4.1.1.37), encoded by BN843_18450.
- H2O + uroporphyrinogen III(8-) <=> preuroporphyrinogen(8-) in the intracellular. Hydroxymethylbilane hydro-lyase(cyclizing) (EC 4.2.1.75), encoded by BN843_16700.
- H2O + 4 porphobilinogen(1-) <=> 4 NH4(+) + preuroporphyrinogen(8-) in the intracellular. porphobilinogen:(4-[2-carboxyethyl]-3-[carboxymethyl]pyrrol-2-yl)methyltransferase (hydrolysing) (EC 2.5.1.61, 4.2.1.24, 4.3.1.8), encoded by BN843_16710.
- Protoporphyrin + 3 Menaquinol <=> protoporphyrinogen(2-) + 3 Menaquinone in the intracellular. protoporphyrinogen IX:menaquinone oxidoreductase (EC 1.3.5.3), encoded by BN843_18430.
- H(+) + 2 H(+) + siroheme <=> Fe(2+) + sirohydrochlorin in the intracellular. S-Adenosyl-L-methionine:uroporphyrin-III C-methyltransferase (EC 4.99.1.4), encoded by BN843_26550.
- H(+) + NADH(2-) + sirohydrochlorin <=> NAD(+) + dihydrosirohydrochlorin in the intracellular. S-Adenosyl-L-methionine:uroporphyrin-III C-methyltransferase (EC 1.3.1.76, 2.1.1.107), encoded by BN843_26550.
- H(+) + 2 H2O + porphobilinogen(1-) <=> 2 5-aminolevulinate in the intracellular. 5-aminolevulinate hydro-lyase (adding 5-aminolevulinate and cyclizing; porphobilinogen-forming) (EC 4.2.1.24), encoded by BN843_16690.

Genes: BN843_15870, BN843_10210, BN843_18440, BN843_19300, BN843_18430, BN843_18450, BN843_16700, BN843_24390, BN843_16710, BN843_16690, BN843_16680, BN843_19010, BN843_16730, BN843_26550, BN843_10200, BN843_10400, BN843_5210